filtered-Reactions.tbl (DriesClose/Validation-PaRMMoSaHN): N-acetylneuraminate and N-acetylmannosamine degradation II
Organism: an organism or community that the file does not name
3 reactions and 1 gene.

1. N-acetyl-D-glucosamine 2-epimerase (rxn00897_c0), EC 5.1.3.8
   N-Acetyl-D-glucosamine <-> N-Acetyl-D-mannosamine  (cytosol)
   Genes: HFBJIN_08210
   KEGG R01207; MetaNetX MNXR95247

2. N-acetyl-D-glucosamine 2-epimerase (rxn15161_c0), EC 5.1.3.8
   N-Acetyl-beta-D-glucosamine <-> N-Acetyl-D-mannosamine  (cytosol)
   Genes: HFBJIN_08210

3. N-Acyl-D-glucosamine 2-epimerase (rxn06208_c0), EC 5.1.3.8
   N-Acyl-D-glucosamine <-> N-Acyl-D-mannosamine  (cytosol)
   Genes: HFBJIN_08210
   KEGG R02652; MetaNetX MNXR107644